Cardiolipin Biosynthesis CL(15:0/a-15:0/i-16:0/a-25:0) (SMP0300557)

Organism: Mus musculus
Category: Metabolite Pathway / Metabolic

Summary
Cardiolipin (CL) is an important component of the inner mitochondrial membrane where it constitutes about 20% of the total lipid composition. It is essential for the optimal function of numerous enzymes that are involved in mitochondrial energy metabolism (Wikipedia). Cardiolipin biosynthesis occurs mainly in the mitochondria, but there also exists an alternative synthesis route for CDP-diacylglycerol that takes place in the endoplasmic reticulum. This second route may supplement this pathway. All membrane-localized enzymes are coloured dark green in the image. First, dihydroxyacetone phosphate (or glycerone phosphate) from glycolysis is used by the cytosolic enzyme glycerol-3-phosphate dehydrogenase [NAD(+)] to synthesize sn-glycerol 3-phosphate. Second, the mitochondrial outer membrane enzyme glycerol-3-phosphate acyltransferase esterifies an acyl-group to the sn-1 position of sn-glycerol 3-phosphate to form 1-acyl-sn-glycerol 3-phosphate (lysophosphatidic acid or LPA). Third, the enzyme 1-acyl-sn-glycerol-3-phosphate acyltransferase converts LPA into phosphatidic acid (PA or 1,2-diacyl-sn-glycerol 3-phosphate) by esterifying an acyl-group to the sn-2 position of the glycerol backbone. PA is then transferred to the inner mitochondrial membrane to continue cardiolipin synthesis. Fourth, magnesium-dependent phosphatidate cytidylyltransferase catalyzes the conversion of PA into CDP-diacylglycerol. Fifth, CDP-diacylglycerol--glycerol-3-phosphate 3-phosphatidyltransferase synthesizes phosphatidylglycerophosphate (PGP). Sixth, phosphatidylglycerophosphatase and protein-tyrosine phosphatase dephosphorylates PGP to form phosphatidylglycerol (PG). Last, cardiolipin synthase catalyzes the synthesis of cardiolipin by transferring a phosphatidyl group from a second CDP-diacylglycerol to PG. It requires a divalent metal cation cofactor.

Reactions among these elements
1. Dihydroxyacetone phosphate + NADH => Glycerol 3-phosphate + NAD; enzyme: Glycerol-3-phosphate dehydrogenase [NAD(+)], cytoplasmic (Gpd1)
2. CDP-DG(15:0/15:0) + Glycerol 3-phosphate => PGP(15:0/15:0) + Cytidine monophosphate; enzyme: CDP-diacylglycerol--glycerol-3-phosphate 3-phosphatidyltransferase, mitochondrial

Proteins
Glycerol-3-phosphate dehydrogenase [NAD(+)], cytoplasmic (Gpd1, P13707); Glycerol-3-phosphate dehydrogenase [NAD(+)], cytoplasmic (Gpd1, Q5DTS5); 1-Acyl-sn-glycerol-3-phosphate acyltransferase epsilon (Agpat5, Q9D1E8); 1-acyl-sn-glycerol-3-phosphate acyltransferase epsilon (Agpat5, Q8CGN6); Phosphatidate cytidylyltransferase 2 (Cds2, Q99L43); Phosphatidate cytidylyltransferase 2 (Cds2, Q6NSU1); CDP-diacylglycerol--glycerol-3-phosphate 3-phosphatidyltransferase, mitochondrial (Pgs1, Q8BHF7); CDP-diacylglycerol--glycerol-3-phosphate 3-phosphatidyltransferase, mitochondrial (Pgs1, Q8R4R7); Phosphatidylglycerophosphatase and protein-tyrosine phosphatase 1 (Ptpmt1, Q66GT5); Phosphatidylglycerophosphatase and protein-tyrosine phosphatase 1 (Ptpmt1, Q9D622); Glycerol-3-phosphate acyltransferase; Cardiolipin synthase

Genes in the diagram
Gpam, Crls1

Metabolites
CDP-DG(15:0/15:0); Coenzyme A; Cytidine monophosphate; Cytidine triphosphate; Dihydroxyacetone phosphate; Glycerol 3-phosphate; Hydrogen Ion; LysoPA(15:0/0:0); NAD; NADH; Oleoyl-CoA; PA(15:0/15:0); PG(16:0/16:0); PGP(15:0/15:0); Phosphate; Pyrophosphate; Tetradecanoyl-CoA ; Water

References
PMID 3027100, PMID 3755721, PMID 3015943, PMID 1721057, PMID 16682971, PMID 16141072